AGORA2 Sarcina nov ERR1022347: Lysine metabolism
Organism: Sarcina nov ERR1022347
6 reactions and 6 genes.

1. Acetyl-L,L-diaminopimelate aminotransferase, EC 2.6.1.-
   2-Oxoglutarate + N6-Acetyl-LL-2,6-diaminoheptanedioate <-> N Acetyl L 2 amino 6 oxopimelate + L-glutamate  (cytosol)
   Genes: ERR1022347.contigs.RAST.CDS.1422 or ERR1022347.contigs.RAST.CDS.2830

2. N-acetyl-L,L-diaminopimelate deacetylase irreversible
   H2O + N6-Acetyl-LL-2,6-diaminoheptanedioate -> LL-2,6-Diaminoheptanedioate + Acetate  (cytosol)
   Genes: ERR1022347.contigs.RAST.CDS.2162

3. diaminopimelate epimerase, EC 5.1.1.7
   LL-2,6-Diaminoheptanedioate <-> meso-2,6-Diaminoheptanedioate  (cytosol)
   Genes: ERR1022347.contigs.RAST.CDS.1363

4. diaminopimelate decarboxylase, EC 4.1.1.20
   meso-2,6-Diaminoheptanedioate + H+ -> CO2 + L-lysine  (cytosol)
   Genes: ERR1022347.contigs.RAST.CDS.177

5. lysine decarboxylase, EC 4.1.1.18
   H+ + L-lysine -> 1,5-Diaminopentane + CO2  (cytosol)
   Genes: ERR1022347.contigs.RAST.CDS.1092

6. L-2-Amino-6-oxopimelate conversion to 2,3,4,5-Tetrahydrodipicolinate (spontaneous)
   L-2-Amino-6-oxopimelate -> H2O + H+ + 2,3,4,5-Tetrahydrodipicolinate  (cytosol)

Genes: ERR1022347.contigs.RAST.CDS.1422, ERR1022347.contigs.RAST.CDS.2830, ERR1022347.contigs.RAST.CDS.2162, ERR1022347.contigs.RAST.CDS.177, ERR1022347.contigs.RAST.CDS.1363, ERR1022347.contigs.RAST.CDS.1092